One subsystem of 1507806.50 (emmamglass/PATHGENN), a genome-scale metabolic model of Campylobacter fetus subsp. testudinum: 3 reactions and 2 genes.
The model file names no subsystems; reactions are grouped by the subsystem or pathway that their identifiers have in BiGG, VMH, KEGG or MetaCyc, so a group may be only a fragment of its pathway.
The model names genes by KEGG entries, such as kpul:GXN76_02235. These are probably homologs, not this organism's own genes.

reaction | equation | compartment | EC | gene rule | PMID
S-Adenosyl-L-Methionine:Caffeoyl-Coa 3-O-Methyltransferase | 5-Hydroxyferuloyl-CoA + S-Adenosyl-L-methionine <=> Sinapoyl-CoA + S-Adenosyl-homocysteine + H+ | cytosol | 2.1.1.104 | kpul:GXN76_02235 | -
phenylacrylic acid decarboxylase | 4-Coumarate + H+ => 4-Vinylphenol + CO2 | cytosol | 4.1.1.- | camp:CFT03427_1614 | -
rxn02415 | Caffeate + H+ => 3,4-Dihydroxystyrene + CO2 | cytosol | 4.1.1.- | camp:CFT03427_1614 | -

Genes: kpul:GXN76_02235, camp:CFT03427_1614

Subsystem: Phenylpropanoid biosynthesis